One subsystem of Andres (Talon-Jost/SynCom), a genome-scale metabolic model of an organism or community that the file does not name: 3 reactions and 3 genes.

reaction | equation | compartment | EC | gene rule | PMID
(R)-Lactate:NAD+ oxidoreductase | NAD + D-Lactate <=> H+ + Pyruvate + NADH | cytosol | 1.1.1.28 | gnl_DSMZ_unitig_0_quiver_consensus_5118155_5119120 | -
L-Alanine:2-oxoglutarate aminotransferase | 2-Oxoglutarate + L-Alanine <=> Pyruvate + L-Glutamate | cytosol | 2.6.1.2 | gnl_DSMZ_unitig_0_quiver_consensus_4900090_4901292 | -
L-Glutamate:NAD+ oxidoreductase (deaminating) | H2O + NAD + L-Glutamate <=> H+ + NH3 + NADH + 2-Oxoglutarate | cytosol | 1.4.1.3 | gnl_DSMZ_unitig_0_quiver_consensus_6095055_6093730 | -

Subsystem: L-alanine degradation II (to D-lactate)